One subsystem of EMBL GEMs Arthrobacter crystallopoietes BAB 32, a genome-scale metabolic model of Arthrobacter crystallopoietes BAB 32: 19 reactions and 20 genes.
The model file names no subsystems; reactions are grouped by the subsystem or pathway that their identifiers have in BiGG, VMH, KEGG or MetaCyc, so a group may be only a fragment of its pathway.

- L-Aspartate + GTP + IMP -> N6-(1,2-Dicarboxyethyl)-AMP + GDP + 2 H+ + Phosphate in the cytosol. Adenylosuccinate synthase (EC 6.3.4.4), encoded by WP_005266372.1.
- N6-(1,2-Dicarboxyethyl)-AMP <-> AMP + Fumarate in the cytosol. Adenylsuccinate lyase (EC 4.3.2.2), encoded by WP_005273521.1.
- (S)-2-[5-Amino-1-(5-phospho-D-ribosyl)imidazole-4-carboxamido]succinate <-> 5-Amino-1-(5-Phospho-D-ribosyl)imidazole-4-carboxamide + Fumarate in the cytosol. Adenylosuccinate lyase (EC 4.3.2.2), encoded by WP_005273521.1.
- 10-Formyltetrahydrofolate + 5-Amino-1-(5-Phospho-D-ribosyl)imidazole-4-carboxamide <-> 5-Formamido-1-(5-phospho-D-ribosyl)imidazole-4-carboxamide + 5,6,7,8-Tetrahydrofolate in the cytosol. Phosphoribosylaminoimidazolecarboxamide formyltransferase (EC 2.1.2.3), encoded by WP_005273650.1.
- H2O + IMP <-> 5-Formamido-1-(5-phospho-D-ribosyl)imidazole-4-carboxamide in the cytosol. IMP cyclohydrolase (EC 3.5.4.10), encoded by WP_005273650.1.
- 10-Formyltetrahydrofolate + N1-(5-Phospho-D-ribosyl)glycinamide <-> N2-Formyl-N1-(5-phospho-D-ribosyl)glycinamide + H+ + 5,6,7,8-Tetrahydrofolate in the cytosol. Phosphoribosylglycinamide formyltransferase (EC 2.1.2.2), encoded by WP_005271926.1.
- ATP + N2-Formyl-N1-(5-phospho-D-ribosyl)glycinamide + L-Glutamine + H2O -> ADP + 2-(Formamido)-N1-(5-phospho-D-ribosyl)acetamidine + L-Glutamate + H+ + Phosphate in the cytosol. Phosphoribosylformylglycinamidine synthase (EC 6.3.5.3), encoded by WP_005267103.1 and WP_052510660.1.
- ATP + 2-(Formamido)-N1-(5-phospho-D-ribosyl)acetamidine -> ADP + 5-amino-1-(5-phospho-D-ribosyl)imidazole + 2 H+ + Phosphate in the cytosol. Phosphoribosylaminoimidazole synthase (EC 6.3.3.1), encoded by WP_005269241.1.
- L-Aspartate + Carbamoyl phosphate -> N-Carbamoyl-L-aspartate + H+ + Phosphate in the cytosol. Aspartate carbamoyltransferase (EC 2.1.3.2), encoded by WP_005268276.1.
- (S)-Dihydroorotate + H2O <-> N-Carbamoyl-L-aspartate + H+ in the cytosol. Dihydroorotase (EC 3.5.2.3), encoded by WP_005268277.1.
- ATP + L-Glutamine + H2O + UTP -> ADP + CTP + L-Glutamate + 2 H+ + Phosphate in the cytosol. CTP synthase (glutamine) (EC 6.3.4.2), encoded by WP_005272019.1.
- (S)-Dihydroorotate + Ubiquinone-8 -> Orotate + Ubiquinol-8 in the cytosol. Dihydoorotic acid dehydrogenase (quinone8), encoded by WP_043845445.1.
- Orotidine 5'-phosphate + Diphosphate <-> Orotate + 5-Phospho-alpha-D-ribose 1-diphosphate in the cytosol. Orotate phosphoribosyltransferase (EC 2.4.2.10), encoded by WP_005269915.1.
- L-Glutamine + H2O + 5-Phospho-alpha-D-ribose 1-diphosphate -> L-Glutamate + Diphosphate + 5-Phospho-beta-D-ribosylamine in the cytosol. Glutamine phosphoribosyldiphosphate amidotransferase (EC 2.4.2.14), encoded by WP_005267921.1 or WP_005269245.1.
- ATP + Glycine + 5-Phospho-beta-D-ribosylamine <-> ADP + N1-(5-Phospho-D-ribosyl)glycinamide + H+ + Phosphate in the cytosol. Phosphoribosylglycinamide synthase (EC 6.3.4.13), no gene assigned.
- (S)-Dihydroorotate + Menaquinone 8 -> Menaquinol 8 + Orotate in the cytosol. Dihydroorotic acid (menaquinone-8), encoded by WP_043845445.1.
- H2O + IMP + NAD+ -> H+ + NADH + Xanthosine 5'-phosphate in the cytosol. IMP dehydrogenase (EC 1.1.1.205), encoded by WP_005267458.1 or WP_005268712.1 or (WP_005267457.1 and WP_005267458.1 and WP_005270049.1).
- H+ + Orotidine 5'-phosphate -> CO2 + UMP in the cytosol. Orotidine-5'-phosphate decarboxylase (EC 4.1.1.23), encoded by WP_005268281.1.
- 5-amino-1-(5-phospho-D-ribosyl)imidazole-4-carboxylate + L-Aspartate + ATP -> (S)-2-[5-Amino-1-(5-phospho-D-ribosyl)imidazole-4-carboxamido]succinate + ADP + H+ + Phosphate in the cytosol. Phosphoribosylaminoimidazolesuccinocarboxamide synthase (EC 6.3.2.6), encoded by WP_005269251.1.

Subsystem: Purine and Pyrimidine Biosynthesis